L-arginine degradation X (arginine monooxygenase pathway) in an organism or community that the file does not name
Subsystem of akk_GCF_018847135.1 (Zhangjyfree/fast-mic-manuscript), a genome-scale metabolic model of an organism or community that the file does not name. It holds 9 reactions and 2 genes.

1. Acetamide amidohydrolase, EC 3.5.1.4
   H2O + Acetamide -> NH3 + Acetate  (cytosol)
   Genes: NZ_CP072025_1_2440
   KEGG R00321; MetaNetX MNXR95815

2. L-Arginine:oxygen 2-oxidoreductase (decarboxylating), EC 1.13.12.1
   O2 + L-Arginine -> H2O + CO2 + 4-Guanidinobutanamide  (cytosol)
   Genes: NZ_CP072025_1_1839
   KEGG R00559; MetaNetX MNXR106583

3. 4-Guanidinobutanamide amidohydrolase, EC 3.5.1.4
   H2O + 4-Guanidinobutanamide -> NH3 + 4-Guanidinobutanoate  (cytosol)
   Genes: NZ_CP072025_1_2440
   KEGG R03180; MetaNetX MNXR95812

4. 4-Guanidinobutanoate amidinohydrolase, EC 3.5.3.7
   H2O + 4-Guanidinobutanoate -> GABA + Urea  (cytosol)
   KEGG R01990; MetaNetX MNXR100467

5. 2-phenylacetamide amidohydrolase, EC 3.5.1.4
   H2O + H+ + 2-Phenylacetamide -> NH3 + PACT  (cytosol)
   Genes: NZ_CP072025_1_2440
   KEGG R02540; MetaNetX MNXR95813

6. Indole-3-acetamide amidohydrolase, EC 3.5.1.4
   H2O + Indole-3-acetamide -> NH3 + Indoleacetate  (cytosol)
   Genes: NZ_CP072025_1_2440
   KEGG R03096; MetaNetX MNXR95814

7. AMID5, EC 3.5.1.4
   H2O + Acrylamide -> NH3 + Acrylate  (cytosol)
   Genes: NZ_CP072025_1_2440
   KEGG R05551; MetaNetX MNXR95816

8. Acylamide aminohydrolase, EC 3.5.1.4
   H2O + Benzamide -> NH3 + Benzoate  (cytosol)
   Genes: NZ_CP072025_1_2440
   KEGG R05590; MetaNetX MNXR109702

9. Monocarboxylic acid amide amidohydrolase, EC 3.5.1.4
   H2O + Monocarboxylic acid amide -> NH3 + Carboxylic acid  (cytosol)
   Genes: NZ_CP072025_1_2440
   KEGG R03909; MetaNetX MNXR108518